One subsystem of zeta_proteobacterium_SCGC_AB-604-B04_SEED_model (sandialabs/RetSynth), a genome-scale metabolic model of an organism or community that the file does not name: 6 reactions and 3 genes.
The model file names no subsystems; reactions are grouped by the subsystem or pathway that their identifiers have in BiGG, VMH, KEGG or MetaCyc, so a group may be only a fragment of its pathway.

- 2-Oxoglutarate + N-Acetylornithine ⇌ 2-Acetamido-5-oxopentanoate + L-Glutamate in the cytosol_0. N2-Acetyl-L-ornithine:2-oxoglutarate aminotransferase (EC 2.6.1.11), encoded by kb|g.29782.CDS.508.
- L-Glutamate5-semialdehyde + H2O + NAD → 2 H+ + NADH + L-Glutamate in the cytosol_0. L-Glutamate 5-semialdehyde:NAD+ oxidoreductase (EC 1.5.1.12), encoded by kb|g.29782.CDS.94.
- FAD + L-Proline ⇌ FADH2 + 1-Pyrroline-5-carboxylate in the cytosol_0. Proline dehydrogenase (EC 1.5.99.8), encoded by kb|g.29782.CDS.94.
- Ornithine + Carbamoylphosphate → 2 H+ + Phosphate + Citrulline in the cytosol_0. Carbamoyl-phosphate:L-ornithine carbamoyltransferase (EC 2.1.3.3), encoded by kb|g.29782.CDS.792.
- FAD + trans-4-Hydroxy-L-proline ⇌ 3-Hydroxy-L-1-pyrroline-5-carboxylate + FADH2 in the cytosol_0. trans-4-Hydroxy-L-proline:NAD+ oxidoreductase (EC 1.5.99.8), encoded by kb|g.29782.CDS.94.
- L-Glutamate5-semialdehyde → H+ + H2O + 1-Pyrroline-5-carboxylate in the cytosol_0. L-glutamate 5-semialdehyde dehydratase (spontaneous), encoded by unknown gene.

Subsystem: Arginine and proline metabolism